Lysine degradation in Streptococcus pyogenes serotype M49 (strain NZ131)
Subsystem of Path2Models BMID000000140874, a genome-scale metabolic model of Streptococcus pyogenes serotype M49 (strain NZ131). It holds 2 reactions and 4 genes.
The model assigns no subsystems; reactions are grouped by the KEGG pathway of their KEGG reaction, so a group may be only a fragment of its pathway. Arrows are two-way because the pipeline did not curate directions.

- CoA + acetoacetyl-CoA(4-) <-> 2 acetyl-CoA(4-) in the intracellular. Acetyl-CoA:acetyl-CoA C-acetyltransferase (EC 2.3.1.16, 2.3.1.9), encoded by Spy49_0123 or Spy49_0440 or Spy49_1268.
- H2O + crotonoyl-CoA(4-) <-> (S)-3-hydroxybutanoyl-CoA(4-) in the intracellular. (S)-3-Hydroxybutanoyl-CoA hydro-lyase (EC 4.2.1.-, 4.2.1.116, 4.2.1.17, 4.2.1.55), encoded by MetaCyc_GC4Q_1544_MONOMER.